Riboflavin metabolism in Helicobacter pylori P12
Subsystem of 570508.6 (emmamglass/Bacterial_Pathogens_GENRE_Database), a genome-scale metabolic model of Helicobacter pylori P12. It holds 9 reactions and 6 genes.
The model file names no subsystems; reactions are grouped by the subsystem or pathway that their identifiers have in BiGG, VMH, KEGG or MetaCyc, so a group may be only a fragment of its pathway.
The model names genes by KEGG entries, such as hpp:HPP12_1483. These are probably homologs, not this organism's own genes.

- NADP + 5-Amino-6--5-phosphoribitylaminouracil ⇌ NADPH + H+ + 5-Amino-6--5-phosphoribosylaminouracil in the cytosol. 5-Amino-6-(5-Phosphoribitylamino)Uracil:Nadp+ 1'-Oxidoreductase (EC 1.1.1.193), encoded by hpp:HPP12_1483.
- 3 H2O + GTP → PPi + Formate + 3 H+ + 2,5-Diamino-6-(5'-phosphoribosylamino)-4-pyrimidineone in the cytosol. GTP 7,8-8,9-dihydrolase (diphosphate-forming) (EC 3.5.4.25), encoded by hpg:HPG27_758 or hpp:HPP12_0810.
- 2,5-Diamino-6-(5'-phosphoribosylamino)-4-pyrimidineone + H2O + H+ → 5-Amino-6--5-phosphoribosylaminouracil + NH3 in the cytosol. 2,5-Diamino-6-hydroxy-4-(5-phosphoribosylamino)-pyrimidine 2-aminohydrolase (EC 3.5.4.26), encoded by hpp:HPP12_1483.
- D-Ribulose5-phosphate → Formate + H+ + 3-4-dihydroxy-2-butanone4-phosphate in the cytosol. 3,4-Dihydroxy-2-butanone 4-phosphate synthase (EC 4.1.99.12), encoded by hpp:HPP12_0810.
- 4--1-D-Ribitylamino-5-aminouracil + 3-4-dihydroxy-2-butanone4-phosphate → 6-7-Dimethyl-8--1-D-ribityllumazine + 2 H2O + Phosphate + H+ in the cytosol. 5-amino-6-(D-ribitylamino)uracil butanedionetransferase (EC 2.5.1.78), encoded by hpp:HPP12_0002.
- H+ + 2 6-7-Dimethyl-8--1-D-ribityllumazine → Riboflavin + 4--1-D-Ribitylamino-5-aminouracil in the cytosol. 6,7-Dimethyl-8-(1-D-ribityl)lumazine:6,7-dimethyl-8-(1-D-ribityl) (EC 2.5.1.9), encoded by hpp:HPP12_1565.
- Riboflavin + ATP ⇌ FMN + ADP in the cytosol. ATP:riboflavin 5'-phosphotransferase (EC 2.7.1.26), encoded by hpp:HPP12_0357.
- ATP + FMN → FAD + PPi in the cytosol. ATP:FMN adenylyltransferase (EC 2.7.7.2), encoded by hpp:HPP12_0357.
- H2O + 5-Amino-6--5-phosphoribitylaminouracil → Phosphate + 4--1-D-Ribitylamino-5-aminouracil in the cytosol. 5-amino-6-(5-phosphoribitylamino)uracil phosphatase (EC 3.1.3.-, 3.1.3.104), no gene assigned.

Genes: hpp:HPP12_1483, hpp:HPP12_0357, hpg:HPG27_758, hpp:HPP12_0810, hpp:HPP12_0002, hpp:HPP12_1565